AGORA2 Escherichia coli 99 0678: Tyrosine metabolism
Organism: Escherichia coli 99 0678
9 reactions and 15 genes.

1. 3, 4-Dihydroxyphenylethyleneglycol:NAD+ Oxidoreductase, EC 1.1.1.1
   3,4-Dihydroxymandelaldehyde + H+ + NADH <=> 3,4-Dihydroxyphenylethyleneglycol + NAD+  (cytosol)
   Genes: BD10_RS23705 or BD10_RS22900 or BD10_RS15225 or BD10_RS23330 or BD10_RS20555

2. Gentisate:oxygen 1,2-oxidoreductase (decyclizing)
   2,5-dihydroxybenzoate + O2 <=> H+ + Maleylpyruvate  (cytosol)
   Genes: WP_000131688.1 or BD10_RS10120

3. 3-Maleylpyruvate cis-trans-isomerase
   Maleylpyruvate <=> 3-Fumarylpyruvate  (cytosol)
   Genes: WP_000861334.1

4. Arogenate dehydrogenase (NAD+), EC 1.3.1.43
   L-Arogenate + NAD+ <=> CO2 + NADH + L-tyrosine  (cytosol)
   Genes: 1005422.3.3538_10_23.peg

5. 2-iminoacetate synthase
   S-Adenosyl-L-methionine + NADPH + L-tyrosine <=> 5-Deoxyadenosine + H+ + Iminoglycine + L-methionine + NADP+ + p-Cresol  (cytosol)
   Genes: 1005422.3.4923.peg

6. Tyrosine Transaminase, EC 2.6.1.1, 2.6.1.5, 2.6.1.57, 2.6.1.9
   2-Oxoglutarate + L-tyrosine <=> 3-(4-hydroxyphenyl)pyruvate + L-glutamate  (cytosol)
   Genes: 1005422.3.1361_16_21.peg or 1005422.3.1361_16_21.peg or 1005422.3.2820_20.peg or 1005422.3.5056_16.peg

7. 4-Hydroxyphenylpyruvate:oxygen oxidoreductase (decarboxylating)
   2 3-(4-hydroxyphenyl)pyruvate + O2 => 2 4-hydroxyphenylacetate + 2 CO2  (cytosol)
   Genes: WP_000815358.1

8. prephenate dehydrogenase, EC 1.3.1.12
   NAD+ + Prephenate => 3-(4-hydroxyphenyl)pyruvate + CO2 + NADH  (cytosol)
   Genes: 1005422.3.3538_10_23.peg

9. PrephenateNADP+ oxidoreductase(decarboxylating), EC 1.3.1.13
   NADP+ + Prephenate => 3-(4-hydroxyphenyl)pyruvate + CO2 + NADPH  (cytosol)
   Genes: BD10_RS07750